A KEGG organism pathway
Organism: Ostrinia nubilalis (European corn borer) (Eukaryotes > Animals > Insects > Lepidoptera) (part 3 of 9)
Genes are placed on KEGG's reference pathway by orthology. The organism may not use every step.

## Reaction sequence 20
(3) 2-trans,6-trans-Farnesal <=> Farnesoic acid. 2-trans,6-trans-Farnesal + NAD+ + H2O <=> Farnesoic acid + NADH + H+ (R08146, EC 1.2.1.3). Catalysed by aldehyde dehydrogenase (NAD+): 135072649, 135072650, 135073814, 135073842, Aldh (135079265), Aldh-III (135080029).
(4) Farnesoic acid <=> Methyl farnesoate. Farnesoic acid + S-Adenosyl-L-methionine <=> Methyl farnesoate + S-Adenosyl-L-homocysteine (R08147, EC 2.1.1.325). Catalysed by juvenile hormone-III synthase: jhamt (135072611).
(5) Methyl farnesoate <=> Juvenile hormone III. Methyl farnesoate + [Reduced NADPH---hemoprotein reductase] + Oxygen <=> Juvenile hormone III + [Oxidized NADPH---hemoprotein reductase] + H2O (R08148, EC 1.14.14.127). Catalysed by methyl farnesoate epoxidase / farnesoate epoxidase: P450 (135077543).
(6) From the product of step 3: Farnesoic acid <=> Juvenile hormone III acid. Farnesoic acid + [Reduced NADPH---hemoprotein reductase] + Oxygen <=> Juvenile hormone III acid + [Oxidized NADPH---hemoprotein reductase] + H2O (R10925, EC 1.14.14.128). Catalysed by methyl farnesoate epoxidase / farnesoate epoxidase: P450.
(7) Juvenile hormone III acid <=> Juvenile hormone III. Juvenile hormone III acid + S-Adenosyl-L-methionine <=> Juvenile hormone III + S-Adenosyl-L-homocysteine (R08151, EC 2.1.1.325). Catalysed by juvenile hormone-III synthase: jhamt.

## Reaction sequence 21
(1) Uracil <=> 5,6-Dihydrouracil. 5,6-Dihydrouracil + NADP+ <=> Uracil + NADPH + H+ (R00978, EC 1.3.1.2). Catalysed by dihydropyrimidine dehydrogenase (NADP+): su(r) (135074683).
(2) 5,6-Dihydrouracil <=> 3-Ureidopropionate. 5,6-Dihydrouracil + H2O <=> 3-Ureidopropionate (R02269, EC 3.5.2.2). Catalysed by dihydropyrimidinase: CRMP (135084082).
(3) 3-Ureidopropionate <=> beta-Alanine. 3-Ureidopropionate + H2O <=> beta-Alanine + CO2 + Ammonia (R00905, EC 3.5.1.6). Catalysed by beta-ureidopropionase: 135079249, 135079251, 135079323.
(4) New starting compound: Thymine <=> (R)-5,6-Dihydrothymine. (R)-5,6-Dihydrothymine + NADP+ <=> Thymine + NADPH + H+ (R01415, EC 1.3.1.2). Catalysed by dihydropyrimidine dehydrogenase (NADP+): su(r).
(5) (R)-5,6-Dihydrothymine <=> (R)-3-Ureidoisobutyrate. (R)-5,6-Dihydrothymine + H2O <=> (R)-3-Ureidoisobutyrate (R03055, EC 3.5.2.2). Catalysed by dihydropyrimidinase: CRMP.
(6) (R)-3-Ureidoisobutyrate <=> (R)-3-Amino-2-methylpropanoate. (R)-3-Ureidoisobutyrate + H2O <=> (R)-3-Amino-2-methylpropanoate + CO2 + Ammonia (R04666, EC 3.5.1.6). Catalysed by beta-ureidopropionase: 135079249, 135079251, 135079323.

## Reaction sequence 22
(1) GTP <=> Formamidopyrimidine nucleoside triphosphate. GTP + H2O <=> Formamidopyrimidine nucleoside triphosphate (R00428, EC 3.5.4.16). Catalysed by GTP cyclohydrolase IA: Pu (135084676).
(2) Formamidopyrimidine nucleoside triphosphate <=> 2,5-Diaminopyrimidine nucleoside triphosphate. Formamidopyrimidine nucleoside triphosphate + H2O <=> 2,5-Diaminopyrimidine nucleoside triphosphate + Formate (R05046, EC 3.5.4.16). Catalysed by GTP cyclohydrolase IA: Pu.
(3) 2,5-Diaminopyrimidine nucleoside triphosphate <=> 2,5-Diamino-6-(5'-triphosphoryl-3',4'-trihydroxy-2'-oxopentyl)-amino-4-oxopyrimidine (R05048, EC 3.5.4.16). Catalysed by GTP cyclohydrolase IA: Pu.
(4) 2,5-Diamino-6-(5'-triphosphoryl-3',4'-trihydroxy-2'-oxopentyl)-amino-4-oxopyrimidine <=> 7,8-Dihydroneopterin 3'-triphosphate. 7,8-Dihydroneopterin 3'-triphosphate + H2O <=> 2,5-Diamino-6-(5'-triphosphoryl-3',4'-trihydroxy-2'-oxopentyl)-amino-4-oxopyrimidine (R04639, EC 3.5.4.16). Catalysed by GTP cyclohydrolase IA: Pu.
(5) 7,8-Dihydroneopterin 3'-triphosphate <=> 6-Pyruvoyltetrahydropterin. 7,8-Dihydroneopterin 3'-triphosphate <=> 6-Pyruvoyltetrahydropterin + Triphosphate (R04286, EC 4.2.3.12). Catalysed by 6-pyruvoyltetrahydropterin/6-carboxytetrahydropterin synthase: purple (135073291).
(6) 6-Pyruvoyltetrahydropterin <=> Tetrahydrobiopterin. Tetrahydrobiopterin + 2 NADP+ <=> 6-Pyruvoyltetrahydropterin + 2 NADPH + 2 H+ (R08208, EC 1.1.1.153). Catalysed by sepiapterin reductase: Sptr (135078984).

## Reaction sequence 23
(1) UDP <=> dUDP. Reaction R02018 (RnrL, RnrS), as in step 7 of reaction sequence 14.
(2) dUDP <=> dUTP. Reaction R02331 (nmdyn-D7, 135072588, awd), as in step 8 of reaction sequence 14.
(3) dUTP <=> dUMP. dUTP + H2O <=> dUMP + Diphosphate (R02100, EC 3.6.1.23). Catalysed by dUTP diphosphatase: dUTPase (135081734).
(4) dUMP <=> dTMP. dUMP + 5,10-Methylenetetrahydrofolate <=> Dihydrofolate + dTMP (R02101, EC 2.1.1.45). Catalysed by thymidylate synthase: Tyms (135073092).
(5) dTMP <=> dTDP. ATP + dTMP <=> ADP + dTDP (R02094, EC 2.7.4.9). Catalysed by dTMP kinase: 135074418.
(6) dTDP <=> dTTP. ATP + dTDP <=> ADP + dTTP (R02093, EC 2.7.4.6). Catalysed by nucleoside-diphosphate kinase: nmdyn-D7, 135072588, awd.

## Reaction sequence 24
(1) IMP <=> Xanthosine 5'-phosphate. IMP + NAD+ + H2O <=> Xanthosine 5'-phosphate + NADH + H+ (R01130, EC 1.1.1.205). Catalysed by IMP dehydrogenase: ras (135073108).
(2) Xanthosine 5'-phosphate <=> GMP. ATP + Xanthosine 5'-phosphate + Ammonia <=> AMP + Diphosphate + GMP (R01230, EC 6.3.5.2). Catalysed by GMP synthase (glutamine-hydrolysing): bur (135078726). Alternatively: ATP + Xanthosine 5'-phosphate + L-Glutamine + H2O <=> AMP + Diphosphate + GMP + L-Glutamate (R01231, EC 6.3.5.2). Catalysed by GMP synthase (glutamine-hydrolysing): bur.
(3) GMP <=> GDP. ATP + GMP <=> ADP + GDP (R00332, EC 2.7.4.8). Catalysed by guanylate kinase: 135088592.
(4) GDP <=> GTP. ATP + GDP <=> ADP + GTP (R00330, EC 2.7.4.6). Catalysed by nucleoside-diphosphate kinase: nmdyn-D7, 135072588, awd.

## Reaction sequence 25
(1) UMP <=> UDP. ATP + UMP <=> ADP + UDP (R00158, EC 2.7.4.14). Catalysed by UMP-CMP kinase: Dak1 (135080108).
(2) UDP <=> UTP. ATP + UDP <=> ADP + UTP (R00156, EC 2.7.4.6). Catalysed by nucleoside-diphosphate kinase: nmdyn-D7, 135072588, awd.
(3) UTP <=> CTP. ATP + UTP + Ammonia <=> ADP + Orthophosphate + CTP (R00571, EC 6.3.4.2). Catalysed by CTP synthase: Ctps (135073963). Alternatively: ATP + UTP + L-Glutamine + H2O <=> ADP + Orthophosphate + CTP + L-Glutamate (R00573, EC 6.3.4.2). Catalysed by CTP synthase: Ctps.
(4) CTP <=> CDP. ATP + CDP <=> ADP + CTP (R00570, EC 2.7.4.6). Catalysed by nucleoside-diphosphate kinase: nmdyn-D7, 135072588, awd.

## Reaction sequence 26
(1) Tetrahydrofolate <=> 5,10-Methylenetetrahydrofolate. 5,10-Methylenetetrahydrofolate + Glycine + H2O <=> Tetrahydrofolate + L-Serine (R00945, EC 2.1.2.1). Catalysed by glycine hydroxymethyltransferase: Shmt (135074643).
(2) 5,10-Methylenetetrahydrofolate <=> 5,10-Methenyltetrahydrofolate. 5,10-Methylenetetrahydrofolate + NADP+ <=> 5,10-Methenyltetrahydrofolate + NADPH (R01220, EC 1.5.1.5). Catalysed by methylenetetrahydrofolate dehydrogenase (NADP+) / methenyltetrahydrofolate cyclohydrolase / formyltetrahydrofolate synthetase: pug (135080620). Alternatively: 5,10-Methylenetetrahydrofolate + NAD+ <=> 5,10-Methenyltetrahydrofolate + NADH (R01218, EC 1.5.1.15). Catalysed by methylenetetrahydrofolate dehydrogenase(NAD+) / 5,10-methenyltetrahydrofolate cyclohydrolase: Nmdmc (135079405).
(3) 5,10-Methenyltetrahydrofolate <=> 10-Formyltetrahydrofolate. 5,10-Methenyltetrahydrofolate + H2O <=> 10-Formyltetrahydrofolate + H+ (R01655, EC 3.5.4.9). Catalysed by methylenetetrahydrofolate dehydrogenase (NADP+) / methenyltetrahydrofolate cyclohydrolase / formyltetrahydrofolate synthetase: pug; methylenetetrahydrofolate dehydrogenase(NAD+) / 5,10-methenyltetrahydrofolate cyclohydrolase: Nmdmc.
(4) 10-Formyltetrahydrofolate <=> Tetrahydrofolate. Tetrahydrofolate + Formate + ATP <=> ADP + Orthophosphate + 10-Formyltetrahydrofolate (R00943, EC 6.3.4.3). Catalysed by methylenetetrahydrofolate dehydrogenase (NADP+) / methenyltetrahydrofolate cyclohydrolase / formyltetrahydrofolate synthetase: pug.

## Reaction sequence 27
(1) L-Tyrosine <=> 3-(4-Hydroxyphenyl)pyruvate. L-Tyrosine + 2-Oxoglutarate <=> 3-(4-Hydroxyphenyl)pyruvate + L-Glutamate (R00734, EC 2.6.1.1, 2.6.1.5). Catalysed by tyrosine aminotransferase: 135087752, 135087764; aspartate aminotransferase, cytoplasmic: Got1 (135084994); aspartate aminotransferase, mitochondrial: Got2 (135087640).
(2) 3-(4-Hydroxyphenyl)pyruvate <=> Homogentisate. 3-(4-Hydroxyphenyl)pyruvate + Oxygen <=> Homogentisate + CO2 (R02521, EC 1.13.11.27). Catalysed by 4-hydroxyphenylpyruvate dioxygenase: 135075711, 135075712.
(3) Homogentisate <=> 4-Maleylacetoacetate. Homogentisate + Oxygen <=> 4-Maleylacetoacetate (R02519, EC 1.13.11.5). Catalysed by homogentisate 1,2-dioxygenase: hgo (135078438).
(4) 4-Maleylacetoacetate <=> 4-Fumarylacetoacetate (R03181, EC 5.2.1.2). Catalysed by maleylacetoacetate isomerase: GSTz1 (135080750), GSTz2 (135086307).
(5) 4-Fumarylacetoacetate <=> Acetoacetate + Fumarate. Acetoacetate + Fumarate <=> 4-Fumarylacetoacetate + H2O (R01364, EC 3.7.1.2). Catalysed by fumarylacetoacetase: Faa (135078733).

## Reaction sequence 28
(1) Pantothenate <=> D-4'-Phosphopantothenate. ATP + Pantothenate <=> ADP + D-4'-Phosphopantothenate (R03018, EC 2.7.1.33). Catalysed by type II pantothenate kinase: 135083144, fbl (135085931).
(2) D-4'-Phosphopantothenate <=> (R)-4'-Phosphopantothenoyl-L-cysteine. ATP + D-4'-Phosphopantothenate + L-Cysteine <=> AMP + Diphosphate + (R)-4'-Phosphopantothenoyl-L-cysteine (R04230, EC 6.3.2.51). Catalysed by phosphopantothenate---cysteine ligase (ATP): Ppcs (135077024).
(3) (R)-4'-Phosphopantothenoyl-L-cysteine <=> Pantetheine 4'-phosphate. (R)-4'-Phosphopantothenoyl-L-cysteine <=> Pantetheine 4'-phosphate + CO2 (R03269, EC 4.1.1.36). Catalysed by phosphopantothenoylcysteine decarboxylase: Ppcdc (135075618).
(4) Pantetheine 4'-phosphate <=> Dephospho-CoA. ATP + Pantetheine 4'-phosphate <=> Diphosphate + Dephospho-CoA (R03035, EC 2.7.7.3). Catalysed by phosphopantetheine adenylyltransferase / dephospho-CoA kinase: Ppat-Dpck (135075244).
(5) Dephospho-CoA <=> CoA. ATP + Dephospho-CoA <=> ADP + CoA (R00130, EC 2.7.1.24). Catalysed by phosphopantetheine adenylyltransferase / dephospho-CoA kinase: Ppat-Dpck.

## Reaction sequence 29
(1) (Glc)3 (GlcNAc)2 (Man)9 (Asn)1 <=> (Glc)2 (GlcNAc)2 (Man)9 (Asn)1. H2O + G00009 <=> beta-D-Glucose + G00171 (R05979, EC 3.2.1.106). Catalysed by mannosyl-oligosaccharide glucosidase: GCS1 (135085936).
(2) (Glc)2 (GlcNAc)2 (Man)9 (Asn)1 <=> (Glc)1 (GlcNAc)2 (Man)9 (Asn)1. H2O + G00171 <=> D-Glucose + G00010 (R05980, EC 3.2.1.207). Catalysed by mannosyl-oligosaccharide alpha-1,3-glucosidase: GCS2alpha (135084423).
(3) (Glc)1 (GlcNAc)2 (Man)9 (Asn)1 <=> (GlcNAc)2 (Man)9 (Asn)1. H2O + G00010 <=> D-Glucose + G00011 (R05981, EC 3.2.1.207). Catalysed by mannosyl-oligosaccharide alpha-1,3-glucosidase: GCS2alpha.
(4) (GlcNAc)2 (Man)9 (Asn)1 <=> (GlcNAc)2 (Man)8 (Asn)1. H2O + G00011 <=> D-Mannose + G10694 (R06722, EC 3.2.1.209). Catalysed by endoplasmic reticulum Man9GlcNAc2 1,2-alpha-mannosidase: alpha-Man-Ib (135087064).
(5) (GlcNAc)2 (Man)8 (Asn)1 <=> (GlcNAc)2 (Man)5 (Asn)1. G10694 + 3 H2O <=> G00012 + 3 D-Mannose (R12479, EC 3.2.1.113). Catalysed by mannosyl-oligosaccharide alpha-1,2-mannosidase: 135073782.

## Reaction sequence 30
(1) GMP <=> Guanosine. GMP + H2O <=> Guanosine + Orthophosphate (R01227, EC 3.1.3.5). Catalysed by 5'-nucleotidase: Nt5b, 135083075.
(2) Guanosine <=> Guanine. Guanosine + Orthophosphate <=> Guanine + alpha-D-Ribose 1-phosphate (R02147, EC 2.4.2.1). Catalysed by purine-nucleoside phosphorylase: 135077544.
(3) Guanine <=> Xanthine. Guanine + H2O <=> Xanthine + Ammonia (R01676, EC 3.5.4.3). Catalysed by guanine deaminase: 135081583.
(4) Xanthine <=> Urate. Reaction R02103 (Xdh2, ry, 135075971, 135078109, 135078111, 135078132, 135078139, Aox1, 135078174, 135078322, Snmp1), as in step 7 of reaction sequence 13. Alternatively: Reaction R02107 (Xdh2, ry, 135075971, 135078109, 135078111, 135078132, 135078139, Aox1, 135078174, 135078322, Snmp1), as in step 7 of reaction sequence 13.

## Reaction sequence 31
(1) L-Methionine <=> S-Adenosyl-L-methionine. Orthophosphate + Diphosphate + S-Adenosyl-L-methionine <=> ATP + L-Methionine + H2O (R00177, EC 2.5.1.6). Catalysed by S-adenosylmethionine synthetase: Sam-S (135073893).
(2) S-Adenosyl-L-methionine <=> S-Adenosyl-L-homocysteine. S-Adenosyl-L-methionine + DNA cytosine <=> S-Adenosyl-L-homocysteine + 5-Methylcytosine in DNA (R04858, EC 2.1.1.37). Catalysed by DNA (cytosine-5)-methyltransferase 1: Dnmt1 (135075767).
(3) S-Adenosyl-L-homocysteine <=> L-Homocysteine. S-Adenosyl-L-homocysteine + H2O <=> Adenosine + L-Homocysteine (R00192, EC 3.13.2.1). Catalysed by adenosylhomocysteinase: AhcyL1 (135084827), Ahcy (135087787).
(4) L-Serine + L-Homocysteine <=> L-Cystathionine. L-Serine + L-Homocysteine <=> L-Cystathionine + H2O (R01290, EC 4.2.1.22). Catalysed by cystathionine beta-synthase: 135080596, 135080597.

## Reaction sequence 32
(1) IMP <=> N6-(1,2-Dicarboxyethyl)-AMP. GTP + IMP + L-Aspartate <=> GDP + Orthophosphate + N6-(1,2-Dicarboxyethyl)-AMP (R01135, EC 6.3.4.4). Catalysed by adenylosuccinate synthase: Adss (135080532).
(2) N6-(1,2-Dicarboxyethyl)-AMP <=> AMP. N6-(1,2-Dicarboxyethyl)-AMP <=> Fumarate + AMP (R01083, EC 4.3.2.2). Catalysed by adenylosuccinate lyase: Adsl.
(3) AMP => ADP. ATP + AMP <=> 2 ADP (R00127, EC 2.7.4.3). Catalysed by adenylate kinase: 135079464, Ak2 (135087629), Ak1 (135088062), 135088624; adenylate kinase: Ak6 (135076282). Alternatively: Nucleoside triphosphate + AMP <=> NDP + ADP (R00333, EC 2.7.4.10). Catalysed by nucleoside-triphosphate--adenylate kinase: Ak3 (135086605).
(4) ADP <=> ATP. ATP + NDP <=> ADP + Nucleoside triphosphate (R00331, EC 2.7.4.6). Catalysed by nucleoside-diphosphate kinase: nmdyn-D7, 135072588, awd.

## Reaction sequence 33
(1) 1-Phosphatidyl-D-myo-inositol <=> 1-Phosphatidyl-1D-myo-inositol 4-phosphate. ATP + 1-Phosphatidyl-D-myo-inositol <=> ADP + 1-Phosphatidyl-1D-myo-inositol 4-phosphate (R03361, EC 2.7.1.67). Catalysed by phosphatidylinositol 4-kinase A: Pi4KIIIalpha (135082442); phosphatidylinositol 4-kinase type 2: Pi4KIIalpha (135081648); phosphatidylinositol 4-kinase B: fwd (135073988).
(2) 1-Phosphatidyl-1D-myo-inositol 4-phosphate <=> 1-Phosphatidyl-D-myo-inositol 4,5-bisphosphate. ATP + 1-Phosphatidyl-1D-myo-inositol 4-phosphate <=> ADP + 1-Phosphatidyl-D-myo-inositol 4,5-bisphosphate (R03469, EC 2.7.1.68). Catalysed by 1-phosphatidylinositol-4-phosphate 5-kinase: PIP5K59B (135084746).
(3) 1-Phosphatidyl-D-myo-inositol 4,5-bisphosphate <=> D-myo-Inositol 1,4,5-trisphosphate. 1-Phosphatidyl-D-myo-inositol 4,5-bisphosphate + H2O <=> D-myo-Inositol 1,4,5-trisphosphate + 1,2-Diacyl-sn-glycerol (R03435, EC 3.1.4.11). Catalysed by phosphatidylinositol phospholipase C, gamma-1: sl (135086953); phosphatidylinositol phospholipase C, beta: Plc21C (135072787), norpA (135078112); phosphatidylinositol phospholipase C, epsilon: 135085891.
(4) D-myo-Inositol 1,4,5-trisphosphate <=> 1D-myo-Inositol 1,3,4,5-tetrakisphosphate. ATP + D-myo-Inositol 1,4,5-trisphosphate <=> ADP + 1D-myo-Inositol 1,3,4,5-tetrakisphosphate (R03433, EC 2.7.1.127). Catalysed by 1D-myo-inositol-triphosphate 3-kinase: IP3K1 (135071908), IP3K2 (135078190).

## Reaction sequence 34
(1) [Protein]-L-serine <=> (Xyl)1 (Ser)1. UDP-D-xylose + [Protein]-L-serine <=> UDP + G00154 (R05925, EC 2.4.2.26). Catalysed by protein xylosyltransferase: oxt (135077567).
(2) (Xyl)1 (Ser)1 <=> (Gal)1 (Xyl)1 (Ser)1. UDP-D-galactose + G00154 <=> UDP + G00155 (R05926, EC 2.4.1.133). Catalysed by xylosylprotein 4-beta-galactosyltransferase: 135083798.
(3) (Gal)1 (Xyl)1 (Ser)1 <=> (Gal)2 (Xyl)1 (Ser)1. UDP-D-galactose + G00155 <=> UDP + G00156 (R05927, EC 2.4.1.134). Catalysed by galactosylxylosylprotein 3-beta-galactosyltransferase: beta3GalTII (135082736).
(4) (Gal)2 (Xyl)1 (Ser)1 <=> (Gal)2 (GlcA)1 (Xyl)1 (Ser)1. UDP-D-glucuronate + G00156 <=> UDP + G00157 (R05928, EC 2.4.1.135). Catalysed by galactosylgalactosylxylosylprotein 3-beta-glucuronosyltransferase 3: GlcAT-I (135078034).

## Reaction sequence 35
(1) Glycine + Lipoylprotein <=> [Protein]-S8-aminomethyldihydrolipoyllysine + CO2 (R03425, EC 1.4.4.2). Catalysed by glycine cleavage system P protein (glycine dehydrogenase): 135088654.
(2) [Protein]-S8-aminomethyldihydrolipoyllysine + Tetrahydrofolate <=> Dihydrolipoylprotein + 5,10-Methylenetetrahydrofolate + Ammonia (R04125, EC 2.1.2.10). Catalysed by glycine cleavage system T protein (aminomethyltransferase): 135081549.
(3) Dihydrolipoylprotein <=> Lipoylprotein. Dihydrolipoylprotein + NAD+ <=> Lipoylprotein + NADH + H+ (R03815, EC 1.8.1.4). Catalysed by dihydrolipoyl dehydrogenase: DLDH.
(4) From the substrate of step 2: Glycine + Tetrahydrofolate <=> Ammonia + 5,10-Methylenetetrahydrofolate. Glycine + Tetrahydrofolate + NAD+ <=> 5,10-Methylenetetrahydrofolate + Ammonia + CO2 + NADH + H+ (R01221, EC 1.4.1.27). Catalysed by glycine cleavage system P protein (glycine dehydrogenase): 135088654; dihydrolipoyl dehydrogenase: DLDH; glycine cleavage system T protein (aminomethyltransferase): 135081549; glycine cleavage system H protein: 135077411, 135087247.

## Reaction sequence 36
(1) D-Galactose <=> alpha-D-Galactose (R10619, EC 5.1.3.3). Catalysed by aldose 1-epimerase: 135081078, 135086675.
(2) alpha-D-Galactose <=> alpha-D-Galactose 1-phosphate. ATP + alpha-D-Galactose <=> ADP + alpha-D-Galactose 1-phosphate (R01092, EC 2.7.1.6). Catalysed by galactokinase: 135074372.
(3) alpha-D-Galactose 1-phosphate + UDP-glucose <=> UDP-alpha-D-galactose + D-Glucose 1-phosphate. UDP-glucose + alpha-D-Galactose 1-phosphate <=> D-Glucose 1-phosphate + UDP-alpha-D-galactose (R00955, EC 2.7.7.12). Catalysed by UDPglucose--hexose-1-phosphate uridylyltransferase: Galt (135085474).
(4) UDP-alpha-D-galactose <=> UDP-glucose. UDP-glucose <=> UDP-alpha-D-galactose (R00291, EC 5.1.3.2). Catalysed by UDP-glucose 4-epimerase: 135080002, Gale (135082904).

## Reaction sequence 37
(1) Acetyl-CoA <=> Malonyl-CoA. ATP + Acetyl-CoA + HCO3- <=> ADP + Orthophosphate + Malonyl-CoA (R00742, EC 6.4.1.2). Catalysed by acetyl-CoA carboxylase / biotin carboxylase 1: ACC (135085698).
(2) Malonyl-CoA <=> Malonyl-[acyl-carrier protein]. Malonyl-CoA + Acyl-carrier protein <=> CoA + Malonyl-[acyl-carrier protein] (R01626, EC 2.3.1.39, 2.3.1.85). Catalysed by [acyl-carrier-protein] S-malonyltransferase: beg (135075295); fatty acid synthase, animal type: FASN1, 135077970, FASN3, 135082479, 135082508.
(3) From the substrate of step 1: Acetyl-CoA <=> Acetyl-[acyl-carrier protein]. Acetyl-CoA + Acyl-carrier protein <=> CoA + Acetyl-[acyl-carrier protein] (R01624, EC 2.3.1.85). Catalysed by fatty acid synthase, animal type: FASN1, 135077970, FASN3, 135082479, 135082508.
(4) Acetyl-[acyl-carrier protein] + Malonyl-[acyl-carrier protein] <=> Acetoacetyl-[acp]. Reaction R04355 (FASN1, 135077970, FASN3, 135082479, 135082508, 135071977), as in step 1 of reaction sequence 1.

## Reaction sequence 38
(1) sn-Glycerol 3-phosphate <=> 1-Acyl-sn-glycerol 3-phosphate. sn-Glycerol 3-phosphate + Acyl-CoA <=> 1-Acyl-sn-glycerol 3-phosphate + CoA (R00851, EC 2.3.1.15). Catalysed by glycerol-3-phosphate O-acyltransferase 1/2: mino (135083655); glycerol-3-phosphate O-acyltransferase 3/4: Gpat4 (135086094).
(2) 1-Acyl-sn-glycerol 3-phosphate <=> Phosphatidate. Phosphatidate + CoA <=> 1-Acyl-sn-glycerol 3-phosphate + Acyl-CoA (R02241, EC 2.3.1.51). Catalysed by lysophosphatidate acyltransferase: 135081260, 135081271, Agpat1 (135086219), 135086383; lysocardiolipin and lysophospholipid acyltransferase: 135076245; lysophospholipid acyltransferase 1/2: oys (135074556); lysophosphatidic acid acyltransferase / lysophosphatidylinositol acyltransferase: 135071103.
(3) Phosphatidate <=> 1,2-Diacyl-sn-glycerol. Phosphatidate + H2O <=> 1,2-Diacyl-sn-glycerol + Orthophosphate (R02239, EC 3.1.3.4). Catalysed by phospholipid phosphatase: 135079822, 135079823, 135079839, 135080085, 135080091, 135080095; phosphatidate phosphatase LPIN: Lpin (135088326).
(4) 1,2-Diacyl-sn-glycerol <=> Triacylglycerol. Triacylglycerol + CoA <=> 1,2-Diacyl-sn-glycerol + Acyl-CoA (R02251, EC 2.3.1.20). Catalysed by diacylglycerol O-acyltransferase 1: mdy (135087824).

## Reaction sequence 39
(1) D-Fructose 6-phosphate <=> D-Glucosamine 6-phosphate. L-Glutamine + D-Fructose 6-phosphate <=> L-Glutamate + D-Glucosamine 6-phosphate (R00768, EC 2.6.1.16). Catalysed by glutamine---fructose-6-phosphate transaminase (isomerizing): 135083253.
(2) D-Glucosamine 6-phosphate <=> N-Acetyl-D-glucosamine 6-phosphate. Acetyl-CoA + D-Glucosamine 6-phosphate <=> CoA + N-Acetyl-D-glucosamine 6-phosphate (R02058, EC 2.3.1.4). Catalysed by glucosamine-phosphate N-acetyltransferase: Gnpnat (135080681).
(3) N-Acetyl-D-glucosamine 6-phosphate <=> N-Acetyl-alpha-D-glucosamine 1-phosphate (R08193, EC 5.4.2.3). Catalysed by phosphoacetylglucosamine mutase: nst (135083751).
(4) N-Acetyl-alpha-D-glucosamine 1-phosphate <=> UDP-N-acetyl-alpha-D-glucosamine. UTP + N-Acetyl-alpha-D-glucosamine 1-phosphate <=> Diphosphate + UDP-N-acetyl-alpha-D-glucosamine (R00416, EC 2.7.7.23). Catalysed by UDP-N-acetylglucosamine/UDP-N-acetylgalactosamine diphosphorylase: mmy (135085373).

## Reaction sequence 40
(1) L-Ornithine <=> L-Glutamate 5-semialdehyde. L-Ornithine + 2-Oxoglutarate <=> L-Glutamate 5-semialdehyde + L-Glutamate (R00667, EC 2.6.1.13). Catalysed by ornithine--oxo-acid transaminase: Oat (135073811).
(2) L-Glutamate 5-semialdehyde <=> (S)-1-Pyrroline-5-carboxylate. L-Glutamate 5-semialdehyde <=> (S)-1-Pyrroline-5-carboxylate + H2O (R03314). Non-enzymatic.
(3) (S)-1-Pyrroline-5-carboxylate <=> L-Proline. L-Proline + NAD+ <=> (S)-1-Pyrroline-5-carboxylate + NADH + H+ (R01248, EC 1.5.1.2). Catalysed by pyrroline-5-carboxylate reductase: P5cr (135076521), 135084320. Alternatively: L-Proline + NADP+ <=> (S)-1-Pyrroline-5-carboxylate + NADPH + H+ (R01251, EC 1.5.1.2). Catalysed by pyrroline-5-carboxylate reductase: P5cr, 135084320.
(4) L-Proline <=> (S)-1-Pyrroline-5-carboxylate. L-Proline + Quinone <=> (S)-1-Pyrroline-5-carboxylate + Hydroquinone (R01253, EC 1.5.5.2). Catalysed by proline dehydrogenase: slgA (135082527).

## Reaction sequence 41
(1) C22970 <=> C22971. C22970 + H2O <=> C22971 + Hexadecanoic acid (R13398, EC 3.-.-.-). Catalysed by GPI inositol-deacylase: PGAP1 (135074595).
(2) C22971 <=> C22963. C22971 + H2O <=> C22963 + Ethanolamine phosphate (R13399, EC 3.1.-.-). Catalysed by ethanolamine phosphate phosphodiesterase: PGAP5 (135087706).
(3) C22963 <=> C22964. C22963 + H2O <=> C22964 + Unsaturated fatty acid (R13394, EC 3.1.1.-). Catalysed by post-GPI attachment to proteins factor 3: PGAP3 (135071607).
(4) C22964 <=> C22965. C22964 + Stearoyl-CoA <=> C22965 + CoA (R13396, EC 2.3.1.-). Catalysed by post-GPI attachment to proteins factor 2: PGAP2 (135072591), 135073113.

## Reaction sequence 42
(1) 3-Phospho-D-glycerate <=> 3-Phosphonooxypyruvate. 3-Phospho-D-glycerate + NAD+ <=> 3-Phosphonooxypyruvate + NADH + H+ (R01513, EC 1.1.1.95). Catalysed by D-3-phosphoglycerate dehydrogenase / 2-oxoglutarate reductase: 135087241.
(2) 3-Phosphonooxypyruvate <=> O-Phospho-L-serine. O-Phospho-L-serine + 2-Oxoglutarate <=> 3-Phosphonooxypyruvate + L-Glutamate (R04173, EC 2.6.1.52). Catalysed by phosphoserine aminotransferase: Psat1 (135073859).
(3) O-Phospho-L-serine <=> L-Serine. O-Phospho-L-serine + H2O <=> L-Serine + Orthophosphate (R00582, EC 3.1.3.3). Catalysed by phosphoserine phosphatase: aay (135075280).

## Reaction sequence 43
(1) L-Glutamate <=> 4-Aminobutanoate. L-Glutamate <=> 4-Aminobutanoate + CO2 (R00261, EC 4.1.1.15). Catalysed by glutamate decarboxylase: Gad1 (135085066).
(2) 4-Aminobutanoate <=> Succinate semialdehyde. 4-Aminobutanoate + 2-Oxoglutarate <=> Succinate semialdehyde + L-Glutamate (R01648, EC 2.6.1.19). Catalysed by 4-aminobutyrate aminotransferase / (S)-3-amino-2-methylpropionate transaminase: Gabat (135071857).
(3) Succinate semialdehyde <=> Succinate. Succinate semialdehyde + NAD+ + H2O <=> Succinate + NADH + H+ (R00713, EC 1.2.1.24). Catalysed by succinate-semialdehyde dehydrogenase: Ssadh (135076186).

## Reaction sequence 44
(1) Dimethylallyl diphosphate + Isopentenyl diphosphate <=> Geranyl diphosphate. Dimethylallyl diphosphate + Isopentenyl diphosphate <=> Diphosphate + Geranyl diphosphate (R01658, EC 2.5.1.1). Catalysed by farnesyl diphosphate synthase: 135079958, 135079961, 135079962, 135079964; geranylgeranyl diphosphate synthase, type III: qm (135073755).
(2) Geranyl diphosphate + Isopentenyl diphosphate <=> trans,trans-Farnesyl diphosphate. Geranyl diphosphate + Isopentenyl diphosphate <=> Diphosphate + trans,trans-Farnesyl diphosphate (R02003, EC 2.5.1.10). Catalysed by farnesyl diphosphate synthase: 135079958, 135079961, 135079962, 135079964; geranylgeranyl diphosphate synthase, type III: qm.
(3) trans,trans-Farnesyl diphosphate + Isopentenyl diphosphate <=> Geranylgeranyl diphosphate. trans,trans-Farnesyl diphosphate + Isopentenyl diphosphate <=> Diphosphate + Geranylgeranyl diphosphate (R02061, EC 2.5.1.29). Catalysed by geranylgeranyl diphosphate synthase, type III: qm.

## Reaction sequence 45
(1) (Gal)2 (GlcA)1 (Xyl)1 (Ser)1 <=> (Gal)2 (GlcA)1 (GlcNAc)1 (Xyl)1 (Ser)1. UDP-N-acetyl-D-glucosamine + G00157 <=> UDP + G00162 (R05930, EC 2.4.1.223). Catalysed by alpha-1,4-N-acetylglucosaminyltransferase EXTL3: botv (135082574).
(2) (Gal)2 (GlcA)1 (GlcNAc)1 (Xyl)1 (Ser)1 <=> (Gal)2 (GlcA)2 (GlcNAc)1 (Xyl)1 (Ser)1. UDP-D-glucuronate + G00162 <=> UDP + G00163 (R05935, EC 2.4.1.225). Catalysed by glucuronyl/N-acetylglucosaminyl transferase EXT1: ttv (135077383); glucuronyl/N-acetylglucosaminyl transferase EXT2: sotv (135076362).
(3) (Gal)2 (GlcA)2 (GlcNAc)1 (Xyl)1 (Ser)1 <=> (Gal)2 (GlcA)2 (GlcNAc)2 (Xyl)1 (Ser)1. UDP-N-acetyl-D-glucosamine + G00163 <=> UDP + G00164 (R05936, EC 2.4.1.224). Catalysed by alpha-1,4-N-acetylglucosaminyltransferase EXTL3: botv.

## Reaction sequence 46
(1) L-Glutamate <=> L-Glutamyl 5-phosphate. ATP + L-Glutamate <=> ADP + L-Glutamyl 5-phosphate (R00239, EC 2.7.2.11). Catalysed by delta-1-pyrroline-5-carboxylate synthetase: P5CS (135076290).
(2) L-Glutamyl 5-phosphate <=> L-Glutamate 5-semialdehyde. L-Glutamate 5-semialdehyde + Orthophosphate + NADP+ <=> L-Glutamyl 5-phosphate + NADPH + H+ (R03313, EC 1.2.1.41). Catalysed by delta-1-pyrroline-5-carboxylate synthetase: P5CS.
(3) L-Glutamate 5-semialdehyde <=> (S)-1-Pyrroline-5-carboxylate. L-Glutamate 5-semialdehyde <=> (S)-1-Pyrroline-5-carboxylate + H2O (R03314). Non-enzymatic.
(4) (S)-1-Pyrroline-5-carboxylate <=> L-Proline. Reaction R01251 (P5cr, 135084320), as in step 3 of reaction sequence 40.

## Reaction sequence 47
(1) Triacylglycerol <=> 1,2-Diacyl-sn-glycerol. Triacylglycerol + H2O <=> 1,2-Diacyl-sn-glycerol + Fatty acid (R02250, EC 3.1.1.3). Catalysed by bile salt-stimulated lipase: 135071284; pancreatic triacylglycerol lipase: 135071100, 135071102; pancreatic lipase-related protein 2: 135082822, 135082927; gastric triacylglycerol lipase: 135074371.
(2) 1,2-Diacyl-sn-glycerol <=> 1-Acylglycerol. 1,2-Diacyl-sn-glycerol + H2O <=> 1-Acylglycerol + Fatty acid (R02687, EC 3.1.1.3). Catalysed by bile salt-stimulated lipase: 135071284; pancreatic triacylglycerol lipase: 135071100, 135071102; pancreatic lipase-related protein 2: 135082822, 135082927; gastric triacylglycerol lipase: 135074371.
(3) 1-Acylglycerol <=> Glycerol. 1-Acylglycerol + H2O <=> Glycerol + Fatty acid (R01351, EC 3.1.1.23). Catalysed by abhydrolase domain-containing protein 16A: 135087006.

## Reaction sequence 48
(1) alpha-D-Glucose <=> alpha-D-Glucose 6-phosphate. Reaction R01786 (Hex-A, 135084141), as in step 1 of reaction sequence 7.
(2) alpha-D-Glucose 6-phosphate <=> D-Glucose 1-phosphate. D-Glucose 1-phosphate <=> alpha-D-Glucose 6-phosphate (R00959, EC 5.4.2.2). Catalysed by phosphoglucomutase: Pgm1 (135078696); phosphoglucomutase / phosphopentomutase: Pgm2a (135072709).
(3) D-Glucose 1-phosphate <=> UDP-glucose. UTP + D-Glucose 1-phosphate <=> Diphosphate + UDP-glucose (R00289, EC 2.7.7.9). Catalysed by UTP--glucose-1-phosphate uridylyltransferase: UGP (135081692).

## Reaction sequence 49
(1) Choline <=> Choline phosphate. ATP + Choline <=> ADP + Choline phosphate (R01021, EC 2.7.1.32). Catalysed by choline/ethanolamine kinase: 135085676.
(2) Choline phosphate <=> CDP-choline. CTP + Choline phosphate <=> Diphosphate + CDP-choline (R01890, EC 2.7.7.15). Catalysed by choline-phosphate cytidylyltransferase: 135084233.
(3) CDP-choline <=> Phosphatidylcholine. CDP-choline + 1,2-Diacyl-sn-glycerol <=> CMP + Phosphatidylcholine (R01321, EC 2.7.8.2). Catalysed by choline/ethanolamine phosphotransferase: bbc (135073031).

## Reaction sequence 50
(1) Ethanolamine <=> Ethanolamine phosphate. ATP + Ethanolamine <=> ADP + Ethanolamine phosphate (R01468, EC 2.7.1.82). Catalysed by ethanolamine kinase: eas (135073266); choline/ethanolamine kinase: 135085676.
(2) Ethanolamine phosphate <=> CDP-ethanolamine. CTP + Ethanolamine phosphate <=> Diphosphate + CDP-ethanolamine (R02038, EC 2.7.7.14). Catalysed by ethanolamine-phosphate cytidylyltransferase: Pect (135077614).
(3) CDP-ethanolamine <=> Phosphatidylethanolamine. CDP-ethanolamine + 1,2-Diacyl-sn-glycerol <=> CMP + Phosphatidylethanolamine (R02057, EC 2.7.8.1). Catalysed by ethanolaminephosphotransferase: 135072797, 135082864, 135082919; choline/ethanolamine phosphotransferase: bbc.

## Reaction sequence 51
(1) Carbamoyl phosphate + L-Ornithine <=> L-Citrulline. Carbamoyl phosphate + L-Ornithine <=> Orthophosphate + L-Citrulline (R01398, EC 2.1.3.3). Catalysed by ornithine carbamoyltransferase: 135083963.
(2) L-Citrulline + L-Aspartate <=> N-(L-Arginino)succinate. ATP + L-Citrulline + L-Aspartate <=> AMP + Diphosphate + N-(L-Arginino)succinate (R01954, EC 6.3.4.5). Catalysed by argininosuccinate synthase: Ass (135080623).
(3) N-(L-Arginino)succinate <=> L-Arginine + Fumarate. N-(L-Arginino)succinate <=> Fumarate + L-Arginine (R01086, EC 4.3.2.1). Catalysed by argininosuccinate lyase: Argl (135071811).

## Reaction sequence 52
(1) Octanoyl-[acp] <=> [Glycine cleavage system H]-N6-octanoyl-L-lysine. Octanoyl-[acp] + Glycine cleavage system H <=> [Glycine cleavage system H]-N6-octanoyl-L-lysine + Acyl-carrier protein (R12428, EC 2.3.1.181). Catalysed by lipoyl(octanoyl) transferase 2: Lipt2 (135081556).
(2) [Glycine cleavage system H]-N6-octanoyl-L-lysine <=> Dihydrolipoylprotein. [Glycine cleavage system H]-N6-octanoyl-L-lysine + [Fe-S] cluster scaffold protein carrying a [4Fe-4S]2+ cluster + 2 S-Adenosyl-L-methionine + 2 Reduced [2Fe-2S] ferredoxin + 8 H+ <=> Dihydrolipoylprotein + [Fe-S] cluster scaffold protein + 2 Hydrogen sulfide + 4 Fe2+ + 2 L-Methionine + 2 5'-Deoxyadenosine + 2 Oxidized [2Fe-2S] ferredoxin (R12424, EC 2.8.1.8). Catalysed by lipoyl synthase: Las (135073525).
(3) Dihydrolipoylprotein <=> Enzyme N6-(dihydrolipoyl)lysine. Dihydrolipoylprotein + Lipoyl-carrier protein E2 <=> Glycine cleavage system H + Enzyme N6-(dihydrolipoyl)lysine (R12432, EC 2.3.1.204). Catalysed by lipoyltransferase 1: Lipt1 (135073198).

## Reaction sequence 53
(1) 2,22,25-Trideoxyecdysone <=> 2,22-Dideoxyecdysone (R08133, EC 1.14.-.-). Catalysed by ecdysteroid 25-hydroxylase: phtm (135071746).
(2) 2,22-Dideoxyecdysone <=> 2-Deoxyecdysone. 2,22-Dideoxyecdysone + Oxygen + 2 Reduced adrenal ferredoxin + 2 H+ <=> 2-Deoxyecdysone + 2 Oxidized adrenal ferredoxin + H2O (R08134, EC 1.14.15.44). Catalysed by 3-dehydro-2,22-dideoxyecdysone 22-hydroxylase: dib (135088626).
(3) 2-Deoxyecdysone <=> Ecdysone (R08135, EC 1.14.-.-). Catalysed by ecdysteroid 2-hydroxylase: sad (135075214).

The pathway described above: Metabolic pathways - Ostrinia nubilalis (European corn borer)
KEGG pathway onu01100
